# Pancreatic lipase-related protein 2 (gene PNLIPRP2, UniProt P54317, HMDBP00245, locus 10q25.3); also called PL-RP2, Galactolipase (part 11 of 28)

Organism: Homo sapiens

## Associated metabolites
TG(24:0/18:2(9Z,12Z)/20:3(5Z,8Z,11Z)); TG(24:0/18:2(9Z,12Z)/22:1(13Z)); TG(24:0/18:2(9Z,12Z)/24:1(15Z)); TG(24:0/18:2(9Z,12Z)/18:2(9Z,12Z)); TG(24:0/18:2(9Z,12Z)/18:3(6Z,9Z,12Z)); TG(24:0/18:2(9Z,12Z)/20:2n6); TG(24:0/18:2(9Z,12Z)/20:3n6); TG(24:0/18:2(9Z,12Z)/20:4(5Z,8Z,11Z,14Z)); TG(24:0/18:2(9Z,12Z)/22:2(13Z,16Z)); TG(24:0/18:2(9Z,12Z)/22:4(7Z,10Z,13Z,16Z)); TG(24:0/18:2(9Z,12Z)/22:5(4Z,7Z,10Z,13Z,16Z)); TG(24:0/18:2(9Z,12Z)/18:3(9Z,12Z,15Z)); TG(24:0/18:2(9Z,12Z)/18:4(6Z,9Z,12Z,15Z)); TG(24:0/18:2(9Z,12Z)/20:4(8Z,11Z,14Z,17Z)); TG(24:0/18:2(9Z,12Z)/20:5(5Z,8Z,11Z,14Z,17Z)); TG(24:0/18:2(9Z,12Z)/22:5(7Z,10Z,13Z,16Z,19Z)); TG(24:0/18:2(9Z,12Z)/22:6(4Z,7Z,10Z,13Z,16Z,19Z)); TG(24:0/18:2(9Z,12Z)/O-18:0); TG(24:0/18:3(6Z,9Z,12Z)/24:0); TG(24:0/18:3(6Z,9Z,12Z)/14:1(9Z)); TG(24:0/18:3(6Z,9Z,12Z)/16:1(9Z)); TG(24:0/18:3(6Z,9Z,12Z)/18:1(11Z)); TG(24:0/18:3(6Z,9Z,12Z)/18:1(9Z)); TG(24:0/18:3(6Z,9Z,12Z)/20:1(11Z)); TG(24:0/18:3(6Z,9Z,12Z)/20:3(5Z,8Z,11Z)); TG(24:0/18:3(6Z,9Z,12Z)/22:1(13Z)); TG(24:0/18:3(6Z,9Z,12Z)/24:1(15Z)); TG(24:0/18:3(6Z,9Z,12Z)/18:2(9Z,12Z)); TG(24:0/18:3(6Z,9Z,12Z)/18:3(6Z,9Z,12Z)); TG(24:0/18:3(6Z,9Z,12Z)/20:2n6); TG(24:0/18:3(6Z,9Z,12Z)/20:3n6); TG(24:0/18:3(6Z,9Z,12Z)/20:4(5Z,8Z,11Z,14Z)); TG(24:0/18:3(6Z,9Z,12Z)/22:2(13Z,16Z)); TG(24:0/18:3(6Z,9Z,12Z)/22:4(7Z,10Z,13Z,16Z)); TG(24:0/18:3(6Z,9Z,12Z)/22:5(4Z,7Z,10Z,13Z,16Z)); TG(24:0/18:3(6Z,9Z,12Z)/18:3(9Z,12Z,15Z)); TG(24:0/18:3(6Z,9Z,12Z)/18:4(6Z,9Z,12Z,15Z)); TG(24:0/18:3(6Z,9Z,12Z)/20:4(8Z,11Z,14Z,17Z)); TG(24:0/18:3(6Z,9Z,12Z)/20:5(5Z,8Z,11Z,14Z,17Z)); TG(24:0/18:3(6Z,9Z,12Z)/22:5(7Z,10Z,13Z,16Z,19Z)); TG(24:0/18:3(6Z,9Z,12Z)/22:6(4Z,7Z,10Z,13Z,16Z,19Z)); TG(24:0/18:3(6Z,9Z,12Z)/O-18:0); TG(24:0/20:2n6/24:0); TG(24:0/20:2n6/14:1(9Z)); TG(24:0/20:2n6/16:1(9Z)); TG(24:0/20:2n6/18:1(11Z)); TG(24:0/20:2n6/18:1(9Z)); TG(24:0/20:2n6/20:1(11Z)); TG(24:0/20:2n6/20:3(5Z,8Z,11Z)); TG(24:0/20:2n6/22:1(13Z)); TG(24:0/20:2n6/24:1(15Z)); TG(24:0/20:2n6/18:2(9Z,12Z)); TG(24:0/20:2n6/18:3(6Z,9Z,12Z)); TG(24:0/20:2n6/20:2n6); TG(24:0/20:2n6/20:3n6); TG(24:0/20:2n6/20:4(5Z,8Z,11Z,14Z)); TG(24:0/20:2n6/22:2(13Z,16Z)); TG(24:0/20:2n6/22:4(7Z,10Z,13Z,16Z)); TG(24:0/20:2n6/22:5(4Z,7Z,10Z,13Z,16Z)); TG(24:0/20:2n6/18:3(9Z,12Z,15Z)); TG(24:0/20:2n6/18:4(6Z,9Z,12Z,15Z)); TG(24:0/20:2n6/20:4(8Z,11Z,14Z,17Z)); TG(24:0/20:2n6/20:5(5Z,8Z,11Z,14Z,17Z)); TG(24:0/20:2n6/22:5(7Z,10Z,13Z,16Z,19Z)); TG(24:0/20:2n6/22:6(4Z,7Z,10Z,13Z,16Z,19Z)); TG(24:0/20:2n6/O-18:0); TG(24:0/20:3n6/24:0); TG(24:0/20:3n6/14:1(9Z)); TG(24:0/20:3n6/16:1(9Z)); TG(24:0/20:3n6/18:1(11Z)); TG(24:0/20:3n6/18:1(9Z)); TG(24:0/20:3n6/20:1(11Z)); TG(24:0/20:3n6/20:3(5Z,8Z,11Z)); TG(24:0/20:3n6/22:1(13Z)); TG(24:0/20:3n6/24:1(15Z)); TG(24:0/20:3n6/18:2(9Z,12Z)); TG(24:0/20:3n6/18:3(6Z,9Z,12Z)); TG(24:0/20:3n6/20:2n6); TG(24:0/20:3n6/20:3n6); TG(24:0/20:3n6/20:4(5Z,8Z,11Z,14Z)); TG(24:0/20:3n6/22:2(13Z,16Z)); TG(24:0/20:3n6/22:4(7Z,10Z,13Z,16Z)); TG(24:0/20:3n6/22:5(4Z,7Z,10Z,13Z,16Z)); TG(24:0/20:3n6/18:3(9Z,12Z,15Z)); TG(24:0/20:3n6/18:4(6Z,9Z,12Z,15Z)); TG(24:0/20:3n6/20:4(8Z,11Z,14Z,17Z)); TG(24:0/20:3n6/20:5(5Z,8Z,11Z,14Z,17Z)); TG(24:0/20:3n6/22:5(7Z,10Z,13Z,16Z,19Z)); TG(24:0/20:3n6/22:6(4Z,7Z,10Z,13Z,16Z,19Z)); TG(24:0/20:3n6/O-18:0); TG(24:0/20:4(5Z,8Z,11Z,14Z)/24:0); TG(24:0/20:4(5Z,8Z,11Z,14Z)/14:1(9Z)); TG(24:0/20:4(5Z,8Z,11Z,14Z)/16:1(9Z)); TG(24:0/20:4(5Z,8Z,11Z,14Z)/18:1(11Z)); TG(24:0/20:4(5Z,8Z,11Z,14Z)/18:1(9Z)); TG(24:0/20:4(5Z,8Z,11Z,14Z)/20:1(11Z)); TG(24:0/20:4(5Z,8Z,11Z,14Z)/20:3(5Z,8Z,11Z)); TG(24:0/20:4(5Z,8Z,11Z,14Z)/22:1(13Z)); TG(24:0/20:4(5Z,8Z,11Z,14Z)/24:1(15Z)); TG(24:0/20:4(5Z,8Z,11Z,14Z)/18:2(9Z,12Z)); TG(24:0/20:4(5Z,8Z,11Z,14Z)/18:3(6Z,9Z,12Z)); TG(24:0/20:4(5Z,8Z,11Z,14Z)/20:2n6); TG(24:0/20:4(5Z,8Z,11Z,14Z)/20:3n6); TG(24:0/20:4(5Z,8Z,11Z,14Z)/20:4(5Z,8Z,11Z,14Z)); TG(24:0/20:4(5Z,8Z,11Z,14Z)/22:2(13Z,16Z)); TG(24:0/20:4(5Z,8Z,11Z,14Z)/22:4(7Z,10Z,13Z,16Z)); TG(24:0/20:4(5Z,8Z,11Z,14Z)/22:5(4Z,7Z,10Z,13Z,16Z)); TG(24:0/20:4(5Z,8Z,11Z,14Z)/18:3(9Z,12Z,15Z)); TG(24:0/20:4(5Z,8Z,11Z,14Z)/18:4(6Z,9Z,12Z,15Z)); TG(24:0/20:4(5Z,8Z,11Z,14Z)/20:4(8Z,11Z,14Z,17Z)); TG(24:0/20:4(5Z,8Z,11Z,14Z)/20:5(5Z,8Z,11Z,14Z,17Z)); TG(24:0/20:4(5Z,8Z,11Z,14Z)/22:5(7Z,10Z,13Z,16Z,19Z)); TG(24:0/20:4(5Z,8Z,11Z,14Z)/22:6(4Z,7Z,10Z,13Z,16Z,19Z)); TG(24:0/20:4(5Z,8Z,11Z,14Z)/O-18:0); TG(24:0/22:2(13Z,16Z)/24:0); TG(24:0/22:2(13Z,16Z)/14:1(9Z)); TG(24:0/22:2(13Z,16Z)/16:1(9Z)); TG(24:0/22:2(13Z,16Z)/18:1(11Z)); TG(24:0/22:2(13Z,16Z)/18:1(9Z)); TG(24:0/22:2(13Z,16Z)/20:1(11Z)); TG(24:0/22:2(13Z,16Z)/20:3(5Z,8Z,11Z)); TG(24:0/22:2(13Z,16Z)/22:1(13Z)); TG(24:0/22:2(13Z,16Z)/24:1(15Z)); TG(24:0/22:2(13Z,16Z)/18:2(9Z,12Z)); TG(24:0/22:2(13Z,16Z)/18:3(6Z,9Z,12Z)); TG(24:0/22:2(13Z,16Z)/20:2n6); TG(24:0/22:2(13Z,16Z)/20:3n6); TG(24:0/22:2(13Z,16Z)/20:4(5Z,8Z,11Z,14Z)); TG(24:0/22:2(13Z,16Z)/22:2(13Z,16Z)); TG(24:0/22:2(13Z,16Z)/22:4(7Z,10Z,13Z,16Z)); TG(24:0/22:2(13Z,16Z)/22:5(4Z,7Z,10Z,13Z,16Z)); TG(24:0/22:2(13Z,16Z)/18:3(9Z,12Z,15Z)); TG(24:0/22:2(13Z,16Z)/18:4(6Z,9Z,12Z,15Z)); TG(24:0/22:2(13Z,16Z)/20:4(8Z,11Z,14Z,17Z)); TG(24:0/22:2(13Z,16Z)/20:5(5Z,8Z,11Z,14Z,17Z)); TG(24:0/22:2(13Z,16Z)/22:5(7Z,10Z,13Z,16Z,19Z)); TG(24:0/22:2(13Z,16Z)/22:6(4Z,7Z,10Z,13Z,16Z,19Z)); TG(24:0/22:2(13Z,16Z)/O-18:0); TG(24:0/22:4(7Z,10Z,13Z,16Z)/24:0); TG(24:0/22:4(7Z,10Z,13Z,16Z)/14:1(9Z)); TG(24:0/22:4(7Z,10Z,13Z,16Z)/16:1(9Z)); TG(24:0/22:4(7Z,10Z,13Z,16Z)/18:1(11Z)); TG(24:0/22:4(7Z,10Z,13Z,16Z)/18:1(9Z)); TG(24:0/22:4(7Z,10Z,13Z,16Z)/20:1(11Z)); TG(24:0/22:4(7Z,10Z,13Z,16Z)/20:3(5Z,8Z,11Z)); TG(24:0/22:4(7Z,10Z,13Z,16Z)/22:1(13Z)); TG(24:0/22:4(7Z,10Z,13Z,16Z)/24:1(15Z)); TG(24:0/22:4(7Z,10Z,13Z,16Z)/18:2(9Z,12Z)); TG(24:0/22:4(7Z,10Z,13Z,16Z)/18:3(6Z,9Z,12Z)); TG(24:0/22:4(7Z,10Z,13Z,16Z)/20:2n6); TG(24:0/22:4(7Z,10Z,13Z,16Z)/20:3n6); TG(24:0/22:4(7Z,10Z,13Z,16Z)/20:4(5Z,8Z,11Z,14Z)); TG(24:0/22:4(7Z,10Z,13Z,16Z)/22:2(13Z,16Z)); TG(24:0/22:4(7Z,10Z,13Z,16Z)/22:4(7Z,10Z,13Z,16Z)); TG(24:0/22:4(7Z,10Z,13Z,16Z)/22:5(4Z,7Z,10Z,13Z,16Z)); TG(24:0/22:4(7Z,10Z,13Z,16Z)/18:3(9Z,12Z,15Z)); TG(24:0/22:4(7Z,10Z,13Z,16Z)/18:4(6Z,9Z,12Z,15Z)); TG(24:0/22:4(7Z,10Z,13Z,16Z)/20:4(8Z,11Z,14Z,17Z)); TG(24:0/22:4(7Z,10Z,13Z,16Z)/20:5(5Z,8Z,11Z,14Z,17Z)); TG(24:0/22:4(7Z,10Z,13Z,16Z)/22:5(7Z,10Z,13Z,16Z,19Z)); TG(24:0/22:4(7Z,10Z,13Z,16Z)/22:6(4Z,7Z,10Z,13Z,16Z,19Z)); TG(24:0/22:4(7Z,10Z,13Z,16Z)/O-18:0); TG(24:0/22:5(4Z,7Z,10Z,13Z,16Z)/24:0); TG(24:0/22:5(4Z,7Z,10Z,13Z,16Z)/14:1(9Z)); TG(24:0/22:5(4Z,7Z,10Z,13Z,16Z)/16:1(9Z)); TG(24:0/22:5(4Z,7Z,10Z,13Z,16Z)/18:1(11Z)); TG(24:0/22:5(4Z,7Z,10Z,13Z,16Z)/18:1(9Z)); TG(24:0/22:5(4Z,7Z,10Z,13Z,16Z)/20:1(11Z)); TG(24:0/22:5(4Z,7Z,10Z,13Z,16Z)/20:3(5Z,8Z,11Z)); TG(24:0/22:5(4Z,7Z,10Z,13Z,16Z)/22:1(13Z)); TG(24:0/22:5(4Z,7Z,10Z,13Z,16Z)/24:1(15Z)); TG(24:0/22:5(4Z,7Z,10Z,13Z,16Z)/18:2(9Z,12Z)); TG(24:0/22:5(4Z,7Z,10Z,13Z,16Z)/18:3(6Z,9Z,12Z)); TG(24:0/22:5(4Z,7Z,10Z,13Z,16Z)/20:2n6); TG(24:0/22:5(4Z,7Z,10Z,13Z,16Z)/20:3n6); TG(24:0/22:5(4Z,7Z,10Z,13Z,16Z)/20:4(5Z,8Z,11Z,14Z)); TG(24:0/22:5(4Z,7Z,10Z,13Z,16Z)/22:2(13Z,16Z)); TG(24:0/22:5(4Z,7Z,10Z,13Z,16Z)/22:4(7Z,10Z,13Z,16Z)); TG(24:0/22:5(4Z,7Z,10Z,13Z,16Z)/22:5(4Z,7Z,10Z,13Z,16Z)); TG(24:0/22:5(4Z,7Z,10Z,13Z,16Z)/18:3(9Z,12Z,15Z)); TG(24:0/22:5(4Z,7Z,10Z,13Z,16Z)/18:4(6Z,9Z,12Z,15Z)); TG(24:0/22:5(4Z,7Z,10Z,13Z,16Z)/20:4(8Z,11Z,14Z,17Z)); TG(24:0/22:5(4Z,7Z,10Z,13Z,16Z)/20:5(5Z,8Z,11Z,14Z,17Z)); TG(24:0/22:5(4Z,7Z,10Z,13Z,16Z)/22:5(7Z,10Z,13Z,16Z,19Z)); TG(24:0/22:5(4Z,7Z,10Z,13Z,16Z)/22:6(4Z,7Z,10Z,13Z,16Z,19Z)); TG(24:0/22:5(4Z,7Z,10Z,13Z,16Z)/O-18:0); TG(24:0/18:3(9Z,12Z,15Z)/24:0); TG(24:0/18:3(9Z,12Z,15Z)/14:1(9Z)); TG(24:0/18:3(9Z,12Z,15Z)/16:1(9Z)); TG(24:0/18:3(9Z,12Z,15Z)/18:1(11Z)); TG(24:0/18:3(9Z,12Z,15Z)/18:1(9Z)); TG(24:0/18:3(9Z,12Z,15Z)/20:1(11Z)); TG(24:0/18:3(9Z,12Z,15Z)/20:3(5Z,8Z,11Z)); TG(24:0/18:3(9Z,12Z,15Z)/22:1(13Z)); TG(24:0/18:3(9Z,12Z,15Z)/24:1(15Z)); TG(24:0/18:3(9Z,12Z,15Z)/18:2(9Z,12Z)); TG(24:0/18:3(9Z,12Z,15Z)/18:3(6Z,9Z,12Z)); TG(24:0/18:3(9Z,12Z,15Z)/20:2n6); TG(24:0/18:3(9Z,12Z,15Z)/20:3n6); TG(24:0/18:3(9Z,12Z,15Z)/20:4(5Z,8Z,11Z,14Z)); TG(24:0/18:3(9Z,12Z,15Z)/22:2(13Z,16Z)); TG(24:0/18:3(9Z,12Z,15Z)/22:4(7Z,10Z,13Z,16Z)); TG(24:0/18:3(9Z,12Z,15Z)/22:5(4Z,7Z,10Z,13Z,16Z)); TG(24:0/18:3(9Z,12Z,15Z)/18:3(9Z,12Z,15Z)); TG(24:0/18:3(9Z,12Z,15Z)/18:4(6Z,9Z,12Z,15Z)); TG(24:0/18:3(9Z,12Z,15Z)/20:4(8Z,11Z,14Z,17Z)); TG(24:0/18:3(9Z,12Z,15Z)/20:5(5Z,8Z,11Z,14Z,17Z)); TG(24:0/18:3(9Z,12Z,15Z)/22:5(7Z,10Z,13Z,16Z,19Z)); TG(24:0/18:3(9Z,12Z,15Z)/22:6(4Z,7Z,10Z,13Z,16Z,19Z)); TG(24:0/18:3(9Z,12Z,15Z)/O-18:0); TG(24:0/18:4(6Z,9Z,12Z,15Z)/24:0); TG(24:0/18:4(6Z,9Z,12Z,15Z)/14:1(9Z)); TG(24:0/18:4(6Z,9Z,12Z,15Z)/16:1(9Z)); TG(24:0/18:4(6Z,9Z,12Z,15Z)/18:1(11Z)); TG(24:0/18:4(6Z,9Z,12Z,15Z)/18:1(9Z)); TG(24:0/18:4(6Z,9Z,12Z,15Z)/20:1(11Z)); TG(24:0/18:4(6Z,9Z,12Z,15Z)/20:3(5Z,8Z,11Z)); TG(24:0/18:4(6Z,9Z,12Z,15Z)/22:1(13Z)); TG(24:0/18:4(6Z,9Z,12Z,15Z)/24:1(15Z)); TG(24:0/18:4(6Z,9Z,12Z,15Z)/18:2(9Z,12Z)); TG(24:0/18:4(6Z,9Z,12Z,15Z)/18:3(6Z,9Z,12Z)); TG(24:0/18:4(6Z,9Z,12Z,15Z)/20:2n6); TG(24:0/18:4(6Z,9Z,12Z,15Z)/20:3n6); TG(24:0/18:4(6Z,9Z,12Z,15Z)/20:4(5Z,8Z,11Z,14Z)); TG(24:0/18:4(6Z,9Z,12Z,15Z)/22:2(13Z,16Z)); TG(24:0/18:4(6Z,9Z,12Z,15Z)/22:4(7Z,10Z,13Z,16Z)); TG(24:0/18:4(6Z,9Z,12Z,15Z)/22:5(4Z,7Z,10Z,13Z,16Z)); TG(24:0/18:4(6Z,9Z,12Z,15Z)/18:3(9Z,12Z,15Z)); TG(24:0/18:4(6Z,9Z,12Z,15Z)/18:4(6Z,9Z,12Z,15Z)); TG(24:0/18:4(6Z,9Z,12Z,15Z)/20:4(8Z,11Z,14Z,17Z)); TG(24:0/18:4(6Z,9Z,12Z,15Z)/20:5(5Z,8Z,11Z,14Z,17Z)); TG(24:0/18:4(6Z,9Z,12Z,15Z)/22:5(7Z,10Z,13Z,16Z,19Z)); TG(24:0/18:4(6Z,9Z,12Z,15Z)/22:6(4Z,7Z,10Z,13Z,16Z,19Z)); TG(24:0/18:4(6Z,9Z,12Z,15Z)/O-18:0); TG(24:0/20:4(8Z,11Z,14Z,17Z)/24:0); TG(24:0/20:4(8Z,11Z,14Z,17Z)/14:1(9Z)); TG(24:0/20:4(8Z,11Z,14Z,17Z)/16:1(9Z)); TG(24:0/20:4(8Z,11Z,14Z,17Z)/18:1(11Z)); TG(24:0/20:4(8Z,11Z,14Z,17Z)/18:1(9Z)); TG(24:0/20:4(8Z,11Z,14Z,17Z)/20:1(11Z)); TG(24:0/20:4(8Z,11Z,14Z,17Z)/20:3(5Z,8Z,11Z)); TG(24:0/20:4(8Z,11Z,14Z,17Z)/22:1(13Z)); TG(24:0/20:4(8Z,11Z,14Z,17Z)/24:1(15Z)); TG(24:0/20:4(8Z,11Z,14Z,17Z)/18:2(9Z,12Z)); TG(24:0/20:4(8Z,11Z,14Z,17Z)/18:3(6Z,9Z,12Z)); TG(24:0/20:4(8Z,11Z,14Z,17Z)/20:2n6); TG(24:0/20:4(8Z,11Z,14Z,17Z)/20:3n6); TG(24:0/20:4(8Z,11Z,14Z,17Z)/20:4(5Z,8Z,11Z,14Z)); TG(24:0/20:4(8Z,11Z,14Z,17Z)/22:2(13Z,16Z)); TG(24:0/20:4(8Z,11Z,14Z,17Z)/22:4(7Z,10Z,13Z,16Z)); TG(24:0/20:4(8Z,11Z,14Z,17Z)/22:5(4Z,7Z,10Z,13Z,16Z)); TG(24:0/20:4(8Z,11Z,14Z,17Z)/18:3(9Z,12Z,15Z)); TG(24:0/20:4(8Z,11Z,14Z,17Z)/18:4(6Z,9Z,12Z,15Z)); TG(24:0/20:4(8Z,11Z,14Z,17Z)/20:4(8Z,11Z,14Z,17Z)); TG(24:0/20:4(8Z,11Z,14Z,17Z)/20:5(5Z,8Z,11Z,14Z,17Z)); TG(24:0/20:4(8Z,11Z,14Z,17Z)/22:5(7Z,10Z,13Z,16Z,19Z)); TG(24:0/20:4(8Z,11Z,14Z,17Z)/22:6(4Z,7Z,10Z,13Z,16Z,19Z)); TG(24:0/20:4(8Z,11Z,14Z,17Z)/O-18:0); TG(24:0/20:5(5Z,8Z,11Z,14Z,17Z)/24:0); TG(24:0/20:5(5Z,8Z,11Z,14Z,17Z)/14:1(9Z)); TG(24:0/20:5(5Z,8Z,11Z,14Z,17Z)/16:1(9Z)); TG(24:0/20:5(5Z,8Z,11Z,14Z,17Z)/18:1(11Z)); TG(24:0/20:5(5Z,8Z,11Z,14Z,17Z)/18:1(9Z)); TG(24:0/20:5(5Z,8Z,11Z,14Z,17Z)/20:1(11Z)); TG(24:0/20:5(5Z,8Z,11Z,14Z,17Z)/20:3(5Z,8Z,11Z)); TG(24:0/20:5(5Z,8Z,11Z,14Z,17Z)/22:1(13Z)); TG(24:0/20:5(5Z,8Z,11Z,14Z,17Z)/24:1(15Z)); TG(24:0/20:5(5Z,8Z,11Z,14Z,17Z)/18:2(9Z,12Z)); TG(24:0/20:5(5Z,8Z,11Z,14Z,17Z)/18:3(6Z,9Z,12Z)); TG(24:0/20:5(5Z,8Z,11Z,14Z,17Z)/20:2n6); TG(24:0/20:5(5Z,8Z,11Z,14Z,17Z)/20:3n6); TG(24:0/20:5(5Z,8Z,11Z,14Z,17Z)/20:4(5Z,8Z,11Z,14Z)); TG(24:0/20:5(5Z,8Z,11Z,14Z,17Z)/22:2(13Z,16Z)); TG(24:0/20:5(5Z,8Z,11Z,14Z,17Z)/22:4(7Z,10Z,13Z,16Z)); TG(24:0/20:5(5Z,8Z,11Z,14Z,17Z)/22:5(4Z,7Z,10Z,13Z,16Z)); TG(24:0/20:5(5Z,8Z,11Z,14Z,17Z)/18:3(9Z,12Z,15Z)); TG(24:0/20:5(5Z,8Z,11Z,14Z,17Z)/18:4(6Z,9Z,12Z,15Z)); TG(24:0/20:5(5Z,8Z,11Z,14Z,17Z)/20:4(8Z,11Z,14Z,17Z)); TG(24:0/20:5(5Z,8Z,11Z,14Z,17Z)/20:5(5Z,8Z,11Z,14Z,17Z)); TG(24:0/20:5(5Z,8Z,11Z,14Z,17Z)/22:5(7Z,10Z,13Z,16Z,19Z)); TG(24:0/20:5(5Z,8Z,11Z,14Z,17Z)/22:6(4Z,7Z,10Z,13Z,16Z,19Z)); TG(24:0/20:5(5Z,8Z,11Z,14Z,17Z)/O-18:0); TG(24:0/22:5(7Z,10Z,13Z,16Z,19Z)/24:0); TG(24:0/22:5(7Z,10Z,13Z,16Z,19Z)/14:1(9Z)); TG(24:0/22:5(7Z,10Z,13Z,16Z,19Z)/16:1(9Z)); TG(24:0/22:5(7Z,10Z,13Z,16Z,19Z)/18:1(11Z)); TG(24:0/22:5(7Z,10Z,13Z,16Z,19Z)/18:1(9Z)); TG(24:0/22:5(7Z,10Z,13Z,16Z,19Z)/20:1(11Z)); TG(24:0/22:5(7Z,10Z,13Z,16Z,19Z)/20:3(5Z,8Z,11Z)); TG(24:0/22:5(7Z,10Z,13Z,16Z,19Z)/22:1(13Z)); TG(24:0/22:5(7Z,10Z,13Z,16Z,19Z)/24:1(15Z)); TG(24:0/22:5(7Z,10Z,13Z,16Z,19Z)/18:2(9Z,12Z)); TG(24:0/22:5(7Z,10Z,13Z,16Z,19Z)/18:3(6Z,9Z,12Z)); TG(24:0/22:5(7Z,10Z,13Z,16Z,19Z)/20:2n6); TG(24:0/22:5(7Z,10Z,13Z,16Z,19Z)/20:3n6); TG(24:0/22:5(7Z,10Z,13Z,16Z,19Z)/20:4(5Z,8Z,11Z,14Z)); TG(24:0/22:5(7Z,10Z,13Z,16Z,19Z)/22:2(13Z,16Z)); TG(24:0/22:5(7Z,10Z,13Z,16Z,19Z)/22:4(7Z,10Z,13Z,16Z)); TG(24:0/22:5(7Z,10Z,13Z,16Z,19Z)/22:5(4Z,7Z,10Z,13Z,16Z)); TG(24:0/22:5(7Z,10Z,13Z,16Z,19Z)/18:3(9Z,12Z,15Z)); TG(24:0/22:5(7Z,10Z,13Z,16Z,19Z)/18:4(6Z,9Z,12Z,15Z)); TG(24:0/22:5(7Z,10Z,13Z,16Z,19Z)/20:4(8Z,11Z,14Z,17Z)); TG(24:0/22:5(7Z,10Z,13Z,16Z,19Z)/20:5(5Z,8Z,11Z,14Z,17Z)); TG(24:0/22:5(7Z,10Z,13Z,16Z,19Z)/22:5(7Z,10Z,13Z,16Z,19Z)); TG(24:0/22:5(7Z,10Z,13Z,16Z,19Z)/22:6(4Z,7Z,10Z,13Z,16Z,19Z)); TG(24:0/22:5(7Z,10Z,13Z,16Z,19Z)/O-18:0); TG(24:0/22:6(4Z,7Z,10Z,13Z,16Z,19Z)/24:0); TG(24:0/22:6(4Z,7Z,10Z,13Z,16Z,19Z)/14:1(9Z)); TG(24:0/22:6(4Z,7Z,10Z,13Z,16Z,19Z)/16:1(9Z)); TG(24:0/22:6(4Z,7Z,10Z,13Z,16Z,19Z)/18:1(11Z)); TG(24:0/22:6(4Z,7Z,10Z,13Z,16Z,19Z)/18:1(9Z)); TG(24:0/22:6(4Z,7Z,10Z,13Z,16Z,19Z)/20:1(11Z)); TG(24:0/22:6(4Z,7Z,10Z,13Z,16Z,19Z)/20:3(5Z,8Z,11Z)); TG(24:0/22:6(4Z,7Z,10Z,13Z,16Z,19Z)/22:1(13Z)); TG(24:0/22:6(4Z,7Z,10Z,13Z,16Z,19Z)/24:1(15Z)); TG(24:0/22:6(4Z,7Z,10Z,13Z,16Z,19Z)/18:2(9Z,12Z)); TG(24:0/22:6(4Z,7Z,10Z,13Z,16Z,19Z)/18:3(6Z,9Z,12Z)); TG(24:0/22:6(4Z,7Z,10Z,13Z,16Z,19Z)/20:2n6); TG(24:0/22:6(4Z,7Z,10Z,13Z,16Z,19Z)/20:3n6); TG(24:0/22:6(4Z,7Z,10Z,13Z,16Z,19Z)/20:4(5Z,8Z,11Z,14Z)); TG(24:0/22:6(4Z,7Z,10Z,13Z,16Z,19Z)/22:2(13Z,16Z)); TG(24:0/22:6(4Z,7Z,10Z,13Z,16Z,19Z)/22:4(7Z,10Z,13Z,16Z)); TG(24:0/22:6(4Z,7Z,10Z,13Z,16Z,19Z)/22:5(4Z,7Z,10Z,13Z,16Z)); TG(24:0/22:6(4Z,7Z,10Z,13Z,16Z,19Z)/18:3(9Z,12Z,15Z)); TG(24:0/22:6(4Z,7Z,10Z,13Z,16Z,19Z)/18:4(6Z,9Z,12Z,15Z)); TG(24:0/22:6(4Z,7Z,10Z,13Z,16Z,19Z)/20:4(8Z,11Z,14Z,17Z)); TG(24:0/22:6(4Z,7Z,10Z,13Z,16Z,19Z)/20:5(5Z,8Z,11Z,14Z,17Z)); TG(24:0/22:6(4Z,7Z,10Z,13Z,16Z,19Z)/22:5(7Z,10Z,13Z,16Z,19Z)); TG(24:0/22:6(4Z,7Z,10Z,13Z,16Z,19Z)/22:6(4Z,7Z,10Z,13Z,16Z,19Z)); TG(24:0/22:6(4Z,7Z,10Z,13Z,16Z,19Z)/O-18:0); TG(24:0/O-18:0/24:0); TG(24:0/O-18:0/14:1(9Z)); TG(24:0/O-18:0/16:1(9Z)); TG(24:0/O-18:0/18:1(11Z)); TG(24:0/O-18:0/18:1(9Z)); TG(24:0/O-18:0/20:1(11Z)); TG(24:0/O-18:0/20:3(5Z,8Z,11Z)); TG(24:0/O-18:0/22:1(13Z)); TG(24:0/O-18:0/24:1(15Z)); TG(24:0/O-18:0/18:2(9Z,12Z)); TG(24:0/O-18:0/18:3(6Z,9Z,12Z)); TG(24:0/O-18:0/20:2n6); TG(24:0/O-18:0/20:3n6); TG(24:0/O-18:0/20:4(5Z,8Z,11Z,14Z)); TG(24:0/O-18:0/22:2(13Z,16Z)); TG(24:0/O-18:0/22:4(7Z,10Z,13Z,16Z)); TG(24:0/O-18:0/22:5(4Z,7Z,10Z,13Z,16Z)); TG(24:0/O-18:0/18:3(9Z,12Z,15Z)); TG(24:0/O-18:0/18:4(6Z,9Z,12Z,15Z)); TG(24:0/O-18:0/20:4(8Z,11Z,14Z,17Z)); TG(24:0/O-18:0/20:5(5Z,8Z,11Z,14Z,17Z)); TG(24:0/O-18:0/22:5(7Z,10Z,13Z,16Z,19Z)); TG(24:0/O-18:0/22:6(4Z,7Z,10Z,13Z,16Z,19Z)); TG(14:1(9Z)/14:0/14:1(9Z)); TG(14:1(9Z)/14:0/16:1(9Z)); TG(14:1(9Z)/14:0/18:1(11Z)); TG(14:1(9Z)/14:0/18:1(9Z)); TG(14:1(9Z)/14:0/20:1(11Z)); TG(14:1(9Z)/14:0/20:3(5Z,8Z,11Z)); TG(14:1(9Z)/14:0/22:1(13Z)); TG(14:1(9Z)/14:0/24:1(15Z)); TG(14:1(9Z)/14:0/18:2(9Z,12Z)); TG(14:1(9Z)/14:0/18:3(6Z,9Z,12Z)); TG(14:1(9Z)/14:0/20:2n6); TG(14:1(9Z)/14:0/20:3n6); TG(14:1(9Z)/14:0/20:4(5Z,8Z,11Z,14Z)); TG(14:1(9Z)/14:0/22:2(13Z,16Z)); TG(14:1(9Z)/14:0/22:4(7Z,10Z,13Z,16Z)); TG(14:1(9Z)/14:0/22:5(4Z,7Z,10Z,13Z,16Z)); TG(14:1(9Z)/14:0/18:3(9Z,12Z,15Z)); TG(14:1(9Z)/14:0/18:4(6Z,9Z,12Z,15Z)); TG(14:1(9Z)/14:0/20:4(8Z,11Z,14Z,17Z)); TG(14:1(9Z)/14:0/20:5(5Z,8Z,11Z,14Z,17Z)); TG(14:1(9Z)/14:0/22:5(7Z,10Z,13Z,16Z,19Z)); TG(14:1(9Z)/14:0/22:6(4Z,7Z,10Z,13Z,16Z,19Z)); TG(14:1(9Z)/14:0/O-18:0); TG(14:1(9Z)/15:0/14:1(9Z)); TG(14:1(9Z)/15:0/16:1(9Z)); TG(14:1(9Z)/15:0/18:1(11Z)); TG(14:1(9Z)/15:0/18:1(9Z)); TG(14:1(9Z)/15:0/20:1(11Z)); TG(14:1(9Z)/15:0/20:3(5Z,8Z,11Z)); TG(14:1(9Z)/15:0/22:1(13Z)); TG(14:1(9Z)/15:0/24:1(15Z)); TG(14:1(9Z)/15:0/18:2(9Z,12Z)); TG(14:1(9Z)/15:0/18:3(6Z,9Z,12Z)); TG(14:1(9Z)/15:0/20:2n6); TG(14:1(9Z)/15:0/20:3n6); TG(14:1(9Z)/15:0/20:4(5Z,8Z,11Z,14Z)); TG(14:1(9Z)/15:0/22:2(13Z,16Z)); TG(14:1(9Z)/15:0/22:4(7Z,10Z,13Z,16Z)); TG(14:1(9Z)/15:0/22:5(4Z,7Z,10Z,13Z,16Z)); TG(14:1(9Z)/15:0/18:3(9Z,12Z,15Z)); TG(14:1(9Z)/15:0/18:4(6Z,9Z,12Z,15Z)); TG(14:1(9Z)/15:0/20:4(8Z,11Z,14Z,17Z)); TG(14:1(9Z)/15:0/20:5(5Z,8Z,11Z,14Z,17Z)); TG(14:1(9Z)/15:0/22:5(7Z,10Z,13Z,16Z,19Z)); TG(14:1(9Z)/15:0/22:6(4Z,7Z,10Z,13Z,16Z,19Z)); TG(14:1(9Z)/15:0/O-18:0); TG(14:1(9Z)/16:0/14:1(9Z)); TG(14:1(9Z)/16:0/16:1(9Z)); TG(14:1(9Z)/16:0/18:1(11Z)); TG(14:1(9Z)/16:0/18:1(9Z)); TG(14:1(9Z)/16:0/20:1(11Z)); TG(14:1(9Z)/16:0/20:3(5Z,8Z,11Z)); TG(14:1(9Z)/16:0/22:1(13Z)); TG(14:1(9Z)/16:0/24:1(15Z)); TG(14:1(9Z)/16:0/18:2(9Z,12Z)); TG(14:1(9Z)/16:0/18:3(6Z,9Z,12Z)); TG(14:1(9Z)/16:0/20:2n6); TG(14:1(9Z)/16:0/20:3n6); TG(14:1(9Z)/16:0/20:4(5Z,8Z,11Z,14Z)); TG(14:1(9Z)/16:0/22:2(13Z,16Z)); TG(14:1(9Z)/16:0/22:4(7Z,10Z,13Z,16Z)); TG(14:1(9Z)/16:0/22:5(4Z,7Z,10Z,13Z,16Z)); TG(14:1(9Z)/16:0/18:3(9Z,12Z,15Z)); TG(14:1(9Z)/16:0/18:4(6Z,9Z,12Z,15Z)); TG(14:1(9Z)/16:0/20:4(8Z,11Z,14Z,17Z)); TG(14:1(9Z)/16:0/20:5(5Z,8Z,11Z,14Z,17Z)); TG(14:1(9Z)/16:0/22:5(7Z,10Z,13Z,16Z,19Z)); TG(14:1(9Z)/16:0/22:6(4Z,7Z,10Z,13Z,16Z,19Z)); TG(14:1(9Z)/16:0/O-18:0); TG(14:1(9Z)/18:0/14:1(9Z)); TG(14:1(9Z)/18:0/16:1(9Z)); TG(14:1(9Z)/18:0/18:1(11Z)); TG(14:1(9Z)/18:0/18:1(9Z)); TG(14:1(9Z)/18:0/20:1(11Z)); TG(14:1(9Z)/18:0/20:3(5Z,8Z,11Z)); TG(14:1(9Z)/18:0/22:1(13Z)); TG(14:1(9Z)/18:0/24:1(15Z)); TG(14:1(9Z)/18:0/18:2(9Z,12Z)); TG(14:1(9Z)/18:0/18:3(6Z,9Z,12Z)); TG(14:1(9Z)/18:0/20:2n6); TG(14:1(9Z)/18:0/20:3n6); TG(14:1(9Z)/18:0/20:4(5Z,8Z,11Z,14Z)); TG(14:1(9Z)/18:0/22:2(13Z,16Z)); TG(14:1(9Z)/18:0/22:4(7Z,10Z,13Z,16Z)); TG(14:1(9Z)/18:0/22:5(4Z,7Z,10Z,13Z,16Z)); TG(14:1(9Z)/18:0/18:3(9Z,12Z,15Z)); TG(14:1(9Z)/18:0/18:4(6Z,9Z,12Z,15Z)); TG(14:1(9Z)/18:0/20:4(8Z,11Z,14Z,17Z)); TG(14:1(9Z)/18:0/20:5(5Z,8Z,11Z,14Z,17Z)); TG(14:1(9Z)/18:0/22:5(7Z,10Z,13Z,16Z,19Z)); TG(14:1(9Z)/18:0/22:6(4Z,7Z,10Z,13Z,16Z,19Z)); TG(14:1(9Z)/18:0/O-18:0); TG(14:1(9Z)/20:0/14:1(9Z)); TG(14:1(9Z)/20:0/16:1(9Z)); TG(14:1(9Z)/20:0/18:1(11Z)); TG(14:1(9Z)/20:0/18:1(9Z)); TG(14:1(9Z)/20:0/20:1(11Z)); TG(14:1(9Z)/20:0/20:3(5Z,8Z,11Z)); TG(14:1(9Z)/20:0/22:1(13Z)); TG(14:1(9Z)/20:0/24:1(15Z)); TG(14:1(9Z)/20:0/18:2(9Z,12Z)); TG(14:1(9Z)/20:0/18:3(6Z,9Z,12Z)); TG(14:1(9Z)/20:0/20:2n6); TG(14:1(9Z)/20:0/20:3n6); TG(14:1(9Z)/20:0/20:4(5Z,8Z,11Z,14Z)); TG(14:1(9Z)/20:0/22:2(13Z,16Z)); TG(14:1(9Z)/20:0/22:4(7Z,10Z,13Z,16Z)); TG(14:1(9Z)/20:0/22:5(4Z,7Z,10Z,13Z,16Z)); TG(14:1(9Z)/20:0/18:3(9Z,12Z,15Z)); TG(14:1(9Z)/20:0/18:4(6Z,9Z,12Z,15Z)); TG(14:1(9Z)/20:0/20:4(8Z,11Z,14Z,17Z)); TG(14:1(9Z)/20:0/20:5(5Z,8Z,11Z,14Z,17Z)); TG(14:1(9Z)/20:0/22:5(7Z,10Z,13Z,16Z,19Z)); TG(14:1(9Z)/20:0/22:6(4Z,7Z,10Z,13Z,16Z,19Z)); TG(14:1(9Z)/20:0/O-18:0); TG(14:1(9Z)/22:0/14:1(9Z)); TG(14:1(9Z)/22:0/16:1(9Z)); TG(14:1(9Z)/22:0/18:1(11Z)); TG(14:1(9Z)/22:0/18:1(9Z)); TG(14:1(9Z)/22:0/20:1(11Z)); TG(14:1(9Z)/22:0/20:3(5Z,8Z,11Z)); TG(14:1(9Z)/22:0/22:1(13Z)); TG(14:1(9Z)/22:0/24:1(15Z)); TG(14:1(9Z)/22:0/18:2(9Z,12Z)); TG(14:1(9Z)/22:0/18:3(6Z,9Z,12Z)); TG(14:1(9Z)/22:0/20:2n6); TG(14:1(9Z)/22:0/20:3n6); TG(14:1(9Z)/22:0/20:4(5Z,8Z,11Z,14Z)); TG(14:1(9Z)/22:0/22:2(13Z,16Z)); TG(14:1(9Z)/22:0/22:4(7Z,10Z,13Z,16Z)); TG(14:1(9Z)/22:0/22:5(4Z,7Z,10Z,13Z,16Z)); TG(14:1(9Z)/22:0/18:3(9Z,12Z,15Z)); TG(14:1(9Z)/22:0/18:4(6Z,9Z,12Z,15Z)); TG(14:1(9Z)/22:0/20:4(8Z,11Z,14Z,17Z)); TG(14:1(9Z)/22:0/20:5(5Z,8Z,11Z,14Z,17Z)); TG(14:1(9Z)/22:0/22:5(7Z,10Z,13Z,16Z,19Z)); TG(14:1(9Z)/22:0/22:6(4Z,7Z,10Z,13Z,16Z,19Z)); TG(14:1(9Z)/22:0/O-18:0); TG(14:1(9Z)/24:0/14:1(9Z)); TG(14:1(9Z)/24:0/16:1(9Z)); TG(14:1(9Z)/24:0/18:1(11Z)); TG(14:1(9Z)/24:0/18:1(9Z)); TG(14:1(9Z)/24:0/20:1(11Z)); TG(14:1(9Z)/24:0/20:3(5Z,8Z,11Z)); TG(14:1(9Z)/24:0/22:1(13Z)); TG(14:1(9Z)/24:0/24:1(15Z)); TG(14:1(9Z)/24:0/18:2(9Z,12Z)); TG(14:1(9Z)/24:0/18:3(6Z,9Z,12Z)); TG(14:1(9Z)/24:0/20:2n6); TG(14:1(9Z)/24:0/20:3n6); TG(14:1(9Z)/24:0/20:4(5Z,8Z,11Z,14Z)); TG(14:1(9Z)/24:0/22:2(13Z,16Z)); TG(14:1(9Z)/24:0/22:4(7Z,10Z,13Z,16Z)); TG(14:1(9Z)/24:0/22:5(4Z,7Z,10Z,13Z,16Z)); TG(14:1(9Z)/24:0/18:3(9Z,12Z,15Z)); TG(14:1(9Z)/24:0/18:4(6Z,9Z,12Z,15Z)); TG(14:1(9Z)/24:0/20:4(8Z,11Z,14Z,17Z)); TG(14:1(9Z)/24:0/20:5(5Z,8Z,11Z,14Z,17Z)); TG(14:1(9Z)/24:0/22:5(7Z,10Z,13Z,16Z,19Z)); TG(14:1(9Z)/24:0/22:6(4Z,7Z,10Z,13Z,16Z,19Z)); TG(14:1(9Z)/24:0/O-18:0); TG(14:1(9Z)/14:1(9Z)/14:1(9Z)); TG(14:1(9Z)/14:1(9Z)/16:1(9Z)); TG(14:1(9Z)/14:1(9Z)/18:1(11Z)); TG(14:1(9Z)/14:1(9Z)/18:1(9Z)); TG(14:1(9Z)/14:1(9Z)/20:1(11Z)); TG(14:1(9Z)/14:1(9Z)/20:3(5Z,8Z,11Z)); TG(14:1(9Z)/14:1(9Z)/22:1(13Z)); TG(14:1(9Z)/14:1(9Z)/24:1(15Z)); TG(14:1(9Z)/14:1(9Z)/18:2(9Z,12Z)); TG(14:1(9Z)/14:1(9Z)/18:3(6Z,9Z,12Z)); TG(14:1(9Z)/14:1(9Z)/20:2n6); TG(14:1(9Z)/14:1(9Z)/20:3n6); TG(14:1(9Z)/14:1(9Z)/20:4(5Z,8Z,11Z,14Z)); TG(14:1(9Z)/14:1(9Z)/22:2(13Z,16Z)); TG(14:1(9Z)/14:1(9Z)/22:4(7Z,10Z,13Z,16Z)); TG(14:1(9Z)/14:1(9Z)/22:5(4Z,7Z,10Z,13Z,16Z)); TG(14:1(9Z)/14:1(9Z)/18:3(9Z,12Z,15Z)); TG(14:1(9Z)/14:1(9Z)/18:4(6Z,9Z,12Z,15Z)); TG(14:1(9Z)/14:1(9Z)/20:4(8Z,11Z,14Z,17Z)); TG(14:1(9Z)/14:1(9Z)/20:5(5Z,8Z,11Z,14Z,17Z)); TG(14:1(9Z)/14:1(9Z)/22:5(7Z,10Z,13Z,16Z,19Z)); TG(14:1(9Z)/14:1(9Z)/22:6(4Z,7Z,10Z,13Z,16Z,19Z)); TG(14:1(9Z)/14:1(9Z)/O-18:0); TG(14:1(9Z)/16:1(9Z)/14:1(9Z)); TG(14:1(9Z)/16:1(9Z)/16:1(9Z)); TG(14:1(9Z)/16:1(9Z)/18:1(11Z)); TG(14:1(9Z)/16:1(9Z)/18:1(9Z)); TG(14:1(9Z)/16:1(9Z)/20:1(11Z)); TG(14:1(9Z)/16:1(9Z)/20:3(5Z,8Z,11Z)); TG(14:1(9Z)/16:1(9Z)/22:1(13Z)); TG(14:1(9Z)/16:1(9Z)/24:1(15Z)); TG(14:1(9Z)/16:1(9Z)/18:2(9Z,12Z)); TG(14:1(9Z)/16:1(9Z)/18:3(6Z,9Z,12Z)); TG(14:1(9Z)/16:1(9Z)/20:2n6); TG(14:1(9Z)/16:1(9Z)/20:3n6); TG(14:1(9Z)/16:1(9Z)/20:4(5Z,8Z,11Z,14Z)); TG(14:1(9Z)/16:1(9Z)/22:2(13Z,16Z)); TG(14:1(9Z)/16:1(9Z)/22:4(7Z,10Z,13Z,16Z)); TG(14:1(9Z)/16:1(9Z)/22:5(4Z,7Z,10Z,13Z,16Z)); TG(14:1(9Z)/16:1(9Z)/18:3(9Z,12Z,15Z)); TG(14:1(9Z)/16:1(9Z)/18:4(6Z,9Z,12Z,15Z)); TG(14:1(9Z)/16:1(9Z)/20:4(8Z,11Z,14Z,17Z)); TG(14:1(9Z)/16:1(9Z)/20:5(5Z,8Z,11Z,14Z,17Z)); TG(14:1(9Z)/16:1(9Z)/22:5(7Z,10Z,13Z,16Z,19Z)); TG(14:1(9Z)/16:1(9Z)/22:6(4Z,7Z,10Z,13Z,16Z,19Z)); TG(14:1(9Z)/16:1(9Z)/O-18:0); TG(14:1(9Z)/18:1(11Z)/14:1(9Z)); TG(14:1(9Z)/18:1(11Z)/16:1(9Z)); TG(14:1(9Z)/18:1(11Z)/18:1(11Z)); TG(14:1(9Z)/18:1(11Z)/18:1(9Z)); TG(14:1(9Z)/18:1(11Z)/20:1(11Z)); TG(14:1(9Z)/18:1(11Z)/20:3(5Z,8Z,11Z)); TG(14:1(9Z)/18:1(11Z)/22:1(13Z)); TG(14:1(9Z)/18:1(11Z)/24:1(15Z)); TG(14:1(9Z)/18:1(11Z)/18:2(9Z,12Z)); TG(14:1(9Z)/18:1(11Z)/18:3(6Z,9Z,12Z)); TG(14:1(9Z)/18:1(11Z)/20:2n6); TG(14:1(9Z)/18:1(11Z)/20:3n6); TG(14:1(9Z)/18:1(11Z)/20:4(5Z,8Z,11Z,14Z)); TG(14:1(9Z)/18:1(11Z)/22:2(13Z,16Z)); TG(14:1(9Z)/18:1(11Z)/22:4(7Z,10Z,13Z,16Z)); TG(14:1(9Z)/18:1(11Z)/22:5(4Z,7Z,10Z,13Z,16Z)); TG(14:1(9Z)/18:1(11Z)/18:3(9Z,12Z,15Z)); TG(14:1(9Z)/18:1(11Z)/18:4(6Z,9Z,12Z,15Z)); TG(14:1(9Z)/18:1(11Z)/20:4(8Z,11Z,14Z,17Z)); TG(14:1(9Z)/18:1(11Z)/20:5(5Z,8Z,11Z,14Z,17Z)); TG(14:1(9Z)/18:1(11Z)/22:5(7Z,10Z,13Z,16Z,19Z)); TG(14:1(9Z)/18:1(11Z)/22:6(4Z,7Z,10Z,13Z,16Z,19Z)); TG(14:1(9Z)/18:1(11Z)/O-18:0); TG(14:1(9Z)/18:1(9Z)/14:1(9Z)); TG(14:1(9Z)/18:1(9Z)/16:1(9Z)); TG(14:1(9Z)/18:1(9Z)/18:1(11Z)); TG(14:1(9Z)/18:1(9Z)/18:1(9Z)); TG(14:1(9Z)/18:1(9Z)/20:1(11Z)); TG(14:1(9Z)/18:1(9Z)/20:3(5Z,8Z,11Z)); TG(14:1(9Z)/18:1(9Z)/22:1(13Z)); TG(14:1(9Z)/18:1(9Z)/24:1(15Z)); TG(14:1(9Z)/18:1(9Z)/18:2(9Z,12Z)); TG(14:1(9Z)/18:1(9Z)/18:3(6Z,9Z,12Z)); TG(14:1(9Z)/18:1(9Z)/20:2n6); TG(14:1(9Z)/18:1(9Z)/20:3n6); TG(14:1(9Z)/18:1(9Z)/20:4(5Z,8Z,11Z,14Z)); TG(14:1(9Z)/18:1(9Z)/22:2(13Z,16Z)); TG(14:1(9Z)/18:1(9Z)/22:4(7Z,10Z,13Z,16Z)); TG(14:1(9Z)/18:1(9Z)/22:5(4Z,7Z,10Z,13Z,16Z)); TG(14:1(9Z)/18:1(9Z)/18:3(9Z,12Z,15Z))